Path2Models BMID000000140366: Arginine and proline metabolism
Organism: Shewanella amazonensis (strain ATCC BAA-1098 / SB2B)
62 reactions and 90 genes.
The model assigns no subsystems; reactions are grouped by the KEGG pathway of their KEGG reaction, so a group may be only a fragment of its pathway. Arrows are two-way because the pipeline did not curate directions.

- H(+) + L-glutamine zwitterion + ADP + phosphate <=> NH4(+) + ATP + L-glutamate in the intracellular. L-Glutamate:ammonia ligase (ADP-forming) (EC 6.3.1.2), encoded by Sama_1174 or Sama_2644 or Sama_3416 or Sama_2487 or MetaCyc_GH0T_1218_MONOMER or MetaCyc_GH0T_2759_MONOMER or MetaCyc_GH0T_3541_MONOMER.
- H2O + NAD(+) + L-glutamate <=> H(+) + NADH(2-) + NH4(+) + 2-oxoglutarate in the intracellular. L-glutamate:NAD+ oxidoreductase (deaminating) (EC 1.4.1.2, 1.4.1.3, 1.4.1.4), encoded by Sama_1592 or Sama_0856 or Sama_0857 or Sama_1733.
- 2-oxoglutarate + N(2)-acetyl-L-ornithine zwitterion <=> 2-acetamido-5-oxopentanoate + L-glutamate in the intracellular. N2-Acetyl-L-ornithine:2-oxoglutarate aminotransferase (EC 2.6.1.11), encoded by Sama_1628 or Sama_3011 or MetaCyc_GH0T_1690_MONOMER or MetaCyc_GH0T_3126_MONOMER.
- H(+) + N-acetyl-L-gamma-glutamyl phosphate(3-) + NADPH <=> 2-acetamido-5-oxopentanoate + NADP(+) + phosphate in the intracellular. N-acetyl-L-glutamate-5-semialdehyde:NADP+ 5-oxidoreductase (phosphrylating) (EC 1.2.1.38), encoded by Sama_0256 or MetaCyc_GH0T_277_MONOMER.
- 2 H2O + (S)-1-pyrroline-5-carboxylate + NADP(+) <=> H(+) + NADPH + L-glutamate in the intracellular. (S)-1-pyrroline-5-carboxylate:NADP+ oxidoreductase (EC 1.5.1.12), encoded by Sama_2676 or MetaCyc_GH0T_2791_MONOMER.
- H2O + L-glutamine zwitterion <=> NH4(+) + L-glutamate in the intracellular. L-Glutamine amidohydrolase (EC 1.4.1.13, 1.4.7.1, 3.5.1.2, 3.5.1.38, 4.3.3.6, 6.3.5.4, 6.3.5.5), encoded by Sama_2487 or Sama_1174 or Sama_2644 or Sama_3416 or MetaCyc_GH0T_2186_MONOMER or MetaCyc_GH0T_887_MONOMER or MetaCyc_GH0T_888_MONOMER or MetaCyc_GH0T_2586_MONOMER or MetaCyc_GH0T_2602_MONOMER or MetaCyc_GH0T_2603_MONOMER.
- 2 H2O + (S)-1-pyrroline-5-carboxylate + NAD(+) <=> H(+) + NADH(2-) + L-glutamate in the intracellular. (S)-1-pyrroline-5-carboxylate:NAD+ oxidoreductase (EC 1.5.1.-, 1.5.1.12), encoded by Sama_2676.
- H(+) + CoA + N-acetyl-L-glutamate(2-) <=> acetyl-CoA(4-) + L-glutamate in the intracellular. acetyl-CoA:L-glutamate N-acetyltransferase (EC 2.1.4.1, 2.3.1.1), encoded by Sama_0330 or MetaCyc_GH0T_351_MONOMER.
- 2-oxoglutarate + 4-hydroxy-L-glutamate(1-) <=> L-glutamate + D-4-hydroxy-2-oxoglutarate in the intracellular. L-erythro-4-hydroxyglutamate:2-oxoglutarate aminotransferase (EC 2.6.1.1, 2.6.1.23), encoded by Sama_1733.
- pyruvate + glyoxylate <=> D-4-hydroxy-2-oxoglutarate in the intracellular. D-4-Hydroxy-2-oxoglutarate glyoxylate-lyase (EC 4.1.1.3, 4.1.2.14, 4.1.3.16), encoded by Sama_1051 or Sama_1052 or Sama_1053 or Sama_1809.
- 4-hydroxy-L-glutamate(1-) + oxaloacetate <=> D-4-hydroxy-2-oxoglutarate + D-aspartate(1-) in the intracellular. D-Aspartate:2-oxoglutarate aminotransferase (EC 2.6.1.21), encoded by Sama_1733.
- succinate(2-) + L-glutamate <=> N-(3-carboxylatopropanoyl)-L-glutamate(3-) + H2O in the intracellular. N-succinyl-L-glutamate amidohydrolase (EC 3.5.1.96), encoded by Sama_1708 or MetaCyc_GH0T_1770_MONOMER.
- 2 H(+) + NADH(2-) + N-(3-carboxylatopropanoyl)-L-glutamate(3-) <=> N-succinyl-L-glutamic 5-semialdehyde(2-) + H2O + NAD(+) in the intracellular. N-succinyl-L-glutamate 5-semialdehyde:NAD+ oxidoreductase (EC 1.2.1.71), encoded by Sama_1626 or Sama_3009 or MetaCyc_GH0T_1688_MONOMER or MetaCyc_GH0T_3124_MONOMER.
- H(+) + H(+) + NADH(2-) + (S)-1-pyrroline-5-carboxylate <=> L-proline + NAD(+) in the intracellular. L-Proline:NAD+ 5-oxidoreductase (EC 1.5.1.2, 1.5.99.8), encoded by Sama_2478 or Sama_2676.
- H(+) + H(+) + NADH(2-) + 1-pyrroline-3-hydroxy-5-carboxylate <=> NAD(+) + trans-4-hydroxy-L-proline zwitterion in the intracellular. trans-4-Hydroxy-L-proline:NAD+ 5-oxidoreductase (EC 1.5.1.12, 1.5.1.2), encoded by Sama_2478.
- H(+) + H(+) + NADPH + 1-pyrroline-3-hydroxy-5-carboxylate <=> NADP(+) + trans-4-hydroxy-L-proline zwitterion in the intracellular. trans-4-Hydroxy-L-proline:NADP+ 5-oxidoreductase (EC 1.5.1.12, 1.5.1.2), encoded by Sama_2478.
- H(+) + FADH2 + 1-pyrroline-3-hydroxy-5-carboxylate <=> trans-4-hydroxy-L-proline zwitterion + FAD in the intracellular. trans-4-Hydroxy-L-proline:(acceptor) oxidoreductase (EC 1.5.-.-, 1.5.1.12, 1.5.99.8), encoded by Sama_2478.
- cis-4-hydroxy-D-proline zwitterion <=> trans-4-hydroxy-L-proline zwitterion in the intracellular. trans-4-Hydroxy-L-proline 2-epimerase (EC 5.1.1.8), encoded by MetaCyc_GH0T_1578_MONOMER.
- 2 H(+) + (S)-1-pyrroline-5-carboxylate + NADPH <=> L-proline + NADP(+) in the intracellular. L-Proline:NADP+ 5-oxidoreductase (EC 1.5.1.2), encoded by Sama_2478 or Sama_2676 or MetaCyc_GH0T_2577_MONOMER.
- 2 H2O + NADP(+) + 1-pyrroline-3-hydroxy-5-carboxylate <=> H(+) + 4-hydroxy-L-glutamate(1-) + NADPH in the intracellular. L-1-Pyrroline-3-hydroxy-5-carboxylate:NADP+ oxidoreductase (EC 1.5.1.12), encoded by Sama_2676.
- 2 H2O + NAD(+) + 1-pyrroline-3-hydroxy-5-carboxylate <=> H(+) + NADH(2-) + 4-hydroxy-L-glutamate(1-) in the intracellular. L-1-Pyrroline-3-hydroxy-5-carboxylate:NAD+ oxidoreductase (EC 1.5.1.-, 1.5.1.12), encoded by Sama_2676 or MetaCyc_GH0T_2791_MONOMER.
- H2O + L-4-hydroxyglutamate semialdehyde + NAD(+) <=> 2 H(+) + NADH(2-) + 4-hydroxy-L-glutamate(1-) in the intracellular. L-erythro-4-Hydroxyglutamate:NAD+ oxidoreductase (EC 1.5.1.12, 1.5.99.8), encoded by Sama_2676.
- H2O + L-glutamic 5-semialdehyde zwitterion + NAD(+) <=> 2 H(+) + NADH(2-) + L-glutamate in the intracellular. L-Glutamate 5-semialdehyde:NAD+ oxidoreductase (EC 1.5.1.12), encoded by Sama_2676.
- ATP + L-glutamate <=> L-gamma-glutamyl phosphate(2-) + ADP in the intracellular. ATP:L-glutamate 5-phosphotransferase (EC 2.7.2.11), encoded by Sama_2516 or MetaCyc_GH0T_2615_MONOMER.
- H(+) + L-gamma-glutamyl phosphate(2-) + NADPH <=> L-glutamic 5-semialdehyde zwitterion + NADP(+) + phosphate in the intracellular. L-glutamate-5-semialdehyde:NADP+ 5-oxidoreductase (phosphorylating) (EC 1.2.1.41), encoded by Sama_2515 or MetaCyc_GH0T_2614_MONOMER.
- H(+) + H2O + (S)-1-pyrroline-5-carboxylate <=> L-glutamic 5-semialdehyde zwitterion in the intracellular. R03314, no gene assigned.
- 2 H(+) + 4-(L-gamma-glutamylamino)butanoate + NADPH <=> gamma-glutamyl-gamma-aminobutyraldehyde + H2O + NADP(+) in the intracellular. R07418 (EC 1.2.1.-), encoded by Sama_2648.
- gamma-L-glutamylputrescinium(1+) + H2O + dioxygen <=> gamma-glutamyl-gamma-aminobutyraldehyde + NH4(+) + hydrogen peroxide in the intracellular. R07415 (EC 1.4.3.-), encoded by Sama_2638.
- H(+) + H(+) + NADH(2-) + 4-(L-gamma-glutamylamino)butanoate <=> gamma-glutamyl-gamma-aminobutyraldehyde + H2O + NAD(+) in the intracellular. R07417 (EC 1.2.1.-), encoded by Sama_2648.
- H2O + 4-ammoniobutanal + NAD(+) <=> 2 H(+) + NADH(2-) + 4-aminobutanoate in the intracellular. 4-aminobutanal:NAD+ 1-oxidoreductase (EC 1.2.1.-, 1.2.1.19, 1.2.1.3), encoded by Sama_3435.
- H2O + 4-ammoniobutanal + NADP(+) <=> 2 H(+) + 4-aminobutanoate + NADPH in the intracellular. 4-Aminobutyraldehyde:NAD+ oxidoreductase (EC 1.2.1.3), encoded by Sama_3435.
- 2 H(+) + NADH(2-) + 4-acetamidobutanoate <=> 4-acetamidobutanal + H2O + NAD(+) in the intracellular. N4-Acetylaminobutanal:NAD+ oxidoreductase (EC 1.2.1.3), encoded by Sama_3435 or MetaCyc_GH0T_2763_MONOMER or MetaCyc_GH0T_3560_MONOMER.
- H2O + 4-guanidiniumylbutanamide(1+) <=> 4-guanidinobutanoic acid zwitterion + NH4(+) in the intracellular. 4-Guanidinobutanamide amidohydrolase (EC 3.5.1.4), encoded by Sama_2522 or MetaCyc_GH0T_2621_MONOMER.
- H2O + agmatinium(2+) <=> N-carbamoylputrescinium(1+) + NH4(+) in the intracellular. Agmatine iminohydrolase (EC 3.5.3.12), encoded by Sama_2521 or MetaCyc_GH0T_2620_MONOMER.
- 2 H(+) + N-carbamoylputrescinium(1+) + H2O <=> putrescine + CO(2) + NH4(+) in the intracellular. N-Carbamoylputrescine amidohydrolase (EC 3.5.1.53), no gene assigned.
- H(+) + S-adenosyl-L-methionine <=> CO(2) + S-adenosylmethioninaminium in the intracellular. S-adenosyl-L-methionine carboxy-lyase [(5-deoxy-5-adenosyl)(3-aminopropyl)methylsulfonium-forming] (EC 4.1.1.50), encoded by Sama_1962 or MetaCyc_GH0T_2039_MONOMER.
- H(+) + spermidine(3+) + 5'-S-methyl-5'-thioadenosine <=> putrescine + S-adenosylmethioninaminium in the intracellular. S-adenosylmethioninamine:putrescine 3-aminopropyltransferase (EC 2.5.1.16), encoded by Sama_1964 or Sama_2666 or MetaCyc_GH0T_645_MONOMER or MetaCyc_GH0T_2041_MONOMER or MetaCyc_GH0T_2781_MONOMER.
- H(+) + 5'-S-methyl-5'-thioadenosine + spermine(4+) <=> spermidine(3+) + S-adenosylmethioninaminium in the intracellular. S-adenosylmethioninamine:spermidine 3-aminopropyltransferase (EC 2.5.1.16, 2.5.1.22), encoded by Sama_1964 or Sama_2666 or MetaCyc_GH0T_2041_MONOMER.
- H(+) + L-ornithinium(1+) <=> putrescine + CO(2) in the intracellular. L-ornithine carboxy-lyase (putrescine-forming) (EC 4.1.1.17), encoded by Sama_0410 or Sama_3334 or MetaCyc_GH0T_439_MONOMER or MetaCyc_GH0T_3458_MONOMER.
- H(+) + L-argininium(1+) <=> CO(2) + agmatinium(2+) in the intracellular. L-arginine carboxy-lyase (agmatine-forming) (EC 4.1.1.19), encoded by Sama_1963 or MetaCyc_GH0T_2040_MONOMER.
- H2O + agmatinium(2+) <=> urea + putrescine in the intracellular. Agmatine amidinohydrolase (EC 3.5.3.11), encoded by MetaCyc_GH0T_3321_MONOMER.
- putrescine + pyruvate <=> L-alanine zwitterion + 4-ammoniobutanal in the intracellular. putrescine:pyruvate aminotransferase (EC 2.6.1.-), encoded by Sama_2643.
- H(+) + urea-1-carboxylate + ADP + phosphate <=> urea + ATP + bicarbonate in the intracellular. Urea:carbon-dioxide ligase (ADP-forming) (EC 6.3.4.6), encoded by Sama_0022.
- H2O + L-argininium(1+) <=> L-ornithinium(1+) + urea in the intracellular. L-Arginine amidinohydrolase (EC 3.5.3.1), encoded by MetaCyc_GH0T_3321_MONOMER.
- H(+) + L-citrulline zwitterion + phosphate <=> L-ornithinium(1+) + carbamoyl phosphate(2-) in the intracellular. Carbamoyl-phosphate:L-ornithine carbamoyltransferase (EC 2.1.3.3), encoded by Sama_0258 or MetaCyc_GH0T_279_MONOMER.
- H2O + N(2)-acetyl-L-ornithine zwitterion <=> L-ornithinium(1+) + acetate in the intracellular. N2-Acetyl-L-ornithine amidohydrolase (EC 3.5.1.14, 3.5.1.16), encoded by Sama_0255 or MetaCyc_GH0T_276_MONOMER.
- L-ornithinium(1+) <=> L-proline + NH4(+) in the intracellular. L-ornithine ammonia-lyase (cyclizing; L-proline-forming) (EC 4.3.1.12), encoded by Sama_2610 or MetaCyc_GH0T_2725_MONOMER.
- 2 H(+) + N(2)-(3-carboxylatopropionyl)-L-arginine(1-) + 2 H2O <=> N(2)-succinyl-L-ornithinate(1-) + CO(2) + 2 NH4(+) in the intracellular. N2-succinyl-L-arginine iminohydrolase (decarboxylating) (EC 2.6.1.69, 3.5.3.23), encoded by Sama_1321 or MetaCyc_GH0T_1369_MONOMER.
- 3 H(+) + urea-1-carboxylate + H2O <=> 2 CO(2) + 2 NH4(+) in the intracellular. urea-1-carboxylate amidohydrolase (EC 3.5.1.54), no gene assigned.
- 2 H(+) + carbamoyl phosphate(2-) + ADP <=> CO(2) + NH4(+) + ATP in the intracellular. ATP:carbamate phosphotransferase (EC 2.7.2.2), no gene assigned.
- H2O + NADP(+) + L-glutamate <=> H(+) + NH4(+) + 2-oxoglutarate + NADPH in the intracellular. L-Glutamate:NADP+ oxidoreductase (deaminating) (EC 1.4.1.13, 1.4.1.2, 1.4.1.3, 1.4.1.4), encoded by Sama_0856 or Sama_0857 or Sama_1592 or Sama_1733 or MetaCyc_GH0T_887_MONOMER or MetaCyc_GH0T_888_MONOMER.
- N(2)-succinyl-L-ornithinate(1-) + 2-oxoglutarate <=> N-succinyl-L-glutamic 5-semialdehyde(2-) + L-glutamate in the intracellular. N2-succinyl-L-ornithine:2-oxoglutarate 5-aminotransferase (EC 2.6.1.81), encoded by MetaCyc_GH0T_3126_MONOMER.
- L-ornithinium(1+) + N-acetyl-L-glutamate(2-) <=> N(2)-acetyl-L-ornithine zwitterion + L-glutamate in the intracellular. N2-Acetyl-L-ornithine:L-glutamate N-acetyltransferase (EC 2.3.1.35), encoded by Sama_0255.
- H(+) + 4-hydroxy-1-pyrroline-2-carboxylate + H2O <=> NH4(+) + 2,5-dioxopentanoate in the intracellular. 1-Pyrroline-4-hydroxy-2-carboxylate aminohydrolase (decyclizing) (EC 3.5.4.22), encoded by MetaCyc_GH0T_1579_MONOMER.
- H(+) + AH2 + (S)-1-pyrroline-5-carboxylate <=> L-proline + an oxidized electron acceptor in the intracellular. L-proline:(acceptor) oxidoreductase (EC 1.5.99.8), encoded by Sama_2676 or Sama_2478.
- H2O + a peptide <=> L-proline + a peptide in the intracellular. R00135 (EC 3.4.11.5), encoded by Sama_2143 or Sama_3403.
- D-proline zwitterion <=> L-proline in the intracellular. proline racemase (EC 5.1.1.4), encoded by Sama_1532 or MetaCyc_GH0T_1580_MONOMER.
- H2O + N-acetyl-L-citrullinate <=> L-citrulline zwitterion + acetate in the intracellular. N-acetyl-L-citrulline amidohydrolase (EC 3.5.1.16, 3.5.1.-), encoded by Sama_0255 or MetaCyc_GH0T_276_MONOMER.
- H(+) + diphosphate(3-) + AMP + (N(omega)-L-arginino)succinate(1-) <=> L-citrulline zwitterion + ATP + L-aspartate(1-) in the intracellular. L-Citrulline:L-aspartate ligase (AMP-forming) (EC 6.3.4.5), encoded by Sama_0259 or MetaCyc_GH0T_280_MONOMER.
- ATP + N-acetyl-L-glutamate(2-) <=> N-acetyl-L-gamma-glutamyl phosphate(3-) + ADP in the intracellular. ATP:N-acetyl-L-glutamate 5-phosphotransferase (EC 2.7.2.8), encoded by Sama_0257 or MetaCyc_GH0T_278_MONOMER.
- H(+) + CoA + N(2)-(3-carboxylatopropionyl)-L-arginine(1-) <=> L-argininium(1+) + succinyl-CoA(5-) in the intracellular. succinyl-CoA:L-arginine N2-succinyltransferase (EC 2.3.1.109), encoded by Sama_1627 or Sama_3010.
- L-argininium(1+) + fumarate(2-) <=> (N(omega)-L-arginino)succinate(1-) in the intracellular. 2-(Nomega-L-arginino)succinate arginine-lyase (fumarate-forming) (EC 4.3.2.1), encoded by Sama_0260 or MetaCyc_GH0T_281_MONOMER.